# De Novo Triacylglycerol Biosynthesis TG(18:1(11Z)/18:1(11Z)/18:3(6Z,9Z,12Z)) (SMP0021820, PW022695)

Organism: Homo sapiens
Category: Metabolic

## Summary
A triglyceride (TG, triacylglycerol, TAG, or triacylglyceride) is an ester derived from glycerol and three fatty acids. Triglycerides are the main constituents of body fat in humans and other animals, as well as vegetable fat. They are also present in the blood to enable the bidirectional transference of adipose fat and blood glucose from the liver, and are a major component of human skin oils. (Wikipedia) De novo biosynthesis of triglycerides is also known as the phosphatidic acid pathway, and it is mainly associated with the liver and adipose tissue. All membrane-localized enzymes are coloured dark green in the image. First, dihydroxyacetone phosphate (or glycerone phosphate) from glycolysis is used by the cytosolic enzyme glycerol-3-phosphate dehydrogenase [NAD(+)] to synthesize sn-glycerol 3-phosphate. Second, the mitochondrial outer membrane enzyme glycerol-3-phosphate acyltransferase esterifies an acyl-group to the sn-1 position of sn-glycerol 3-phosphate to form 1-acyl-sn-glycerol 3-phosphate (lysophosphatidic acid or LPA). The next three steps are localized to the endoplasmic reticulum membrane. The enzyme 1-acyl-sn-glycerol-3-phosphate acyltransferase converts LPA into phosphatidic acid (1,2-diacyl-sn-glycerol 3-phosphate) by esterifying an acyl-group to the sn-2 position of the glycerol backbone. Next, magnesium-dependent phosphatidate phosphatase catalyzes the conversion of phosphatidic acid into diacylglycerol. Last, the enzyme diacylglycerol O-acyltransferase synthesizes triacylglycerol from diacylglycerol and a fatty acyl-CoA.

## Proteins
Glycerol-3-phosphate acyltransferase 1, mitochondrial (GPAM, Q9HCL2); Glycerol-3-phosphate dehydrogenase [NAD(+)], cytoplasmic (GPD1, P21695); 1-acyl-sn-glycerol-3-phosphate acyltransferase alpha (AGPAT1, Q99943); Diacylglycerol O-acyltransferase 1 (DGAT1, O75907); Phosphatidate phosphatase LPIN1 (LPIN1, Q14693)

## Metabolites
Coenzyme A; DG(18:1(11Z)/18:1(11Z)/0:0); Dihydroxyacetone phosphate; Glycerol 3-phosphate; Hydrogen Ion; LPA(18:1(11Z)/0:0); NAD; NADH; PA(18:1(11Z)/18:1(11Z)); Phosphate; TG(18:1(11Z)/18:1(11Z)/18:3(6Z,9Z,12Z)); Water; cis-Vaccenoyl-CoA; gamma-Linolenoyl-CoA

## Reactions and transport
1. NADH + Dihydroxyacetone phosphate + Hydrogen Ion => NAD + Glycerol 3-phosphate; catalyst: Glycerol-3-phosphate dehydrogenase [NAD(+)], cytoplasmic (GPD1)
2. Glycerol 3-phosphate + cis-Vaccenoyl-CoA => Coenzyme A + LPA(18:1(11Z)/0:0); catalyst: Glycerol-3-phosphate acyltransferase 1, mitochondrial (GPAM)
3. LPA(18:1(11Z)/0:0) + cis-Vaccenoyl-CoA => Coenzyme A + PA(18:1(11Z)/18:1(11Z)); catalyst: 1-acyl-sn-glycerol-3-phosphate acyltransferase alpha (AGPAT1)
4. Water + PA(18:1(11Z)/18:1(11Z)) => Phosphate + DG(18:1(11Z)/18:1(11Z)/0:0); catalyst: Phosphatidate phosphatase LPIN1 (LPIN1)
5. gamma-Linolenoyl-CoA + DG(18:1(11Z)/18:1(11Z)/0:0) => Coenzyme A + TG(18:1(11Z)/18:1(11Z)/18:3(6Z,9Z,12Z)); catalyst: Diacylglycerol O-acyltransferase 1 (DGAT1)

## Linked pathways
Glycolysis via Dihydroxyacetone phosphate

## References
PMID 18238778, PMID 21873652, PMID 16214399, PMID 8944226, PMID 24549054, PMID 7772607, PMID 14702039, PMID 17974005